One subsystem of blankName (saracardoso/Metabolic_Models), a genome-scale metabolic model of Homo sapiens: 15 reactions and 13 genes.

- D-xylose + H+ + NADPH → NADP+ + xylitol in the cytosol. MAR04592 (EC 1.1.1.21), encoded by AKR1B1 or AKR1B10. Closed in the default model.
- NAD+ + xylitol → H+ + L-xylulose + NADH in the cytosol. MAR04591 (EC 1.1.1.15), encoded by PECR or MECR. PMID 13373783.
- H+ + L-xylulose + NADPH → NADP+ + xylitol in the cytosol. MAR04590 (EC 1.1.1.10), encoded by DCXR. PMID 28341, 4397414, 6821187.
- NAD+ + xylitol → D-xylulose + H+ + NADH in the cytosol. MAR04593 (EC 1.1.1.9), encoded by SORD.
- H+ + L-xylulose + NADH ⇌ L-arabitol + NAD+ in the cytosol. MAR08342, no gene assigned.
- ADP + D-xylulose-5-phosphate + H+ → ATP + D-xylulose in the cytosol. MAR04595 (EC 2.7.1.17), encoded by XYLB. Closed in the default model.
- H+ + L-arabinose + NADPH → L-arabitol + NADP+ in the cytosol. MAR08341 (EC 1.1.1.21, 1.1.1.2), encoded by AKR7A2 or AKR1B1 or AKR1A1.
- glucuronate + H+ + NADPH ⇌ L-gulonate + NADP+ in the endoplasmic reticulum. MAR08344, encoded by AKR1A1.
- 3-dehydro-L-gulonate + H+ + NADH → L-gulonate + NAD+ in the cytosol. MAR08352, encoded by CRYL1. Closed in the default model.
- glucuronate + H+ + NADPH ⇌ L-gulonate + NADP+ in the cytosol. MAR06537 (EC 1.1.1.2), encoded by AKR1A1. PMID 1748675.
- 3-dehydro-L-gulonate + H+ → CO2 + L-xylulose in the cytosol. MAR08353, no gene assigned. Closed in the default model.
- ATP + D-ribulose → ADP + H+ + ribulose-5-phosphate in the cytosol. MAR08726, encoded by RBKS.
- H2O + UDP-glucuronate → D-glucuronate 1-phosphate + 2 H+ + UMP in the cytosol. MAR08727 (EC 2.4.1.117), encoded by ALG5.
- D-glucuronate 1-phosphate + H2O → glucuronate + Pi in the cytosol. MAR08728, no gene assigned.
- H2O + UDP-glucuronate → glucuronate + H+ + UDP in the cytosol. MAR08729 (EC 4.1.1.35), encoded by UXS1.

Genes: DCXR, PECR, MECR, AKR1B1, AKR1B10, SORD, XYLB, AKR7A2, AKR1A1, CRYL1, RBKS, ALG5, UXS1

Subsystem: Pentose and glucuronate interconversions